superpathway of chorismate metabolism in Eisenbergiella tayi
Subsystem of 1432052.0 (lanl/friendlyNets), a genome-scale metabolic model of Eisenbergiella tayi. It holds 4 reactions and 1 gene.
The model file names no subsystems; reactions are grouped by the subsystem or pathway that their identifiers have in BiGG, VMH, KEGG or MetaCyc, so a group may be only a fragment of its pathway.

reaction | equation | compartment | EC | gene rule | PMID
rxn00299_c0: GTP 7,8-8,9-dihydrolase | H2O + GTP → Formate + H+ + 7,8-Dihydroneopterin 3'-triphosphate | cytosol | 3.5.4.16 | folE [WP_009250118.1] | -
rxn08333_c0: 1,4-dihydroxy-2-naphthoate octaprenyltransferase | 1-4-Dihydroxy-2-naphthoate + Farnesylfarnesylgeraniol → 2-Demethylmenaquinol 8 + CO2 + PPi | cytosol | 2.5.1.74 | - | -
rxn08130_c0: S-adenosylmethione:2-demthylmenaquinole methyltransferase (menaquinone 8) | S-Adenosyl-L-methionine + 2-Demethylmenaquinol 8 → S-Adenosyl-homocysteine + H+ + Menaquinol 8 | cytosol | 2.1.1.163 | - | -
rxn40674_c0: 5-demethylubiquinone-8 methyltransferase | S-Adenosyl-L-methionine + 2-Octaprenyl-3-methyl-5-hydroxy-6-methoxy-1,4-benzoquinone → S-Adenosyl-homocysteine + H+ + Ubiquinol-8 | cytosol | 2.1.1.64 | - | -